# Metabolic pathways - Streptomyces microflavus (part 1 of 9)
KEGG pathway sfi01100
Organism: Streptomyces microflavus (Prokaryotes > Bacteria > Actinomycetota > Streptomyces)
The steps and any description are KEGG's general ones. This genome's genes are matched to them by orthology.
Class: Pathway map

[beta-Oxidation (module M00087, complete in this genome)]
Step 1: Palmitoyl-CoA <=> trans-Hexadec-2-enoyl-CoA. Palmitoyl-CoA + FAD <=> trans-Hexadec-2-enoyl-CoA + FADH2 (R01279, EC 1.3.3.6, 1.3.8.7, 1.3.8.8). Catalysed by acyl-CoA oxidase: SFUL_2327, SFUL_504, SFUL_531, SFUL_736; acyl-CoA dehydrogenase: SFUL_1214, SFUL_5895, SFUL_686; long-chain-acyl-CoA dehydrogenase: SFUL_2356, SFUL_6500.
Step 2: trans-Hexadec-2-enoyl-CoA <=> (S)-3-Hydroxyhexadecanoyl-CoA. (S)-3-Hydroxyhexadecanoyl-CoA <=> trans-Hexadec-2-enoyl-CoA + H2O (R04738, EC 4.2.1.17). Catalysed by enoyl-CoA hydratase: SFUL_5253, SFUL_6262; 3-hydroxyacyl-CoA dehydrogenase / enoyl-CoA hydratase / 3-hydroxybutyryl-CoA epimerase: SFUL_6502.
Step 3: (S)-3-Hydroxyhexadecanoyl-CoA <=> 3-Oxopalmitoyl-CoA. (S)-3-Hydroxyhexadecanoyl-CoA + NAD+ <=> 3-Oxopalmitoyl-CoA + NADH + H+ (R04737, EC 1.1.1.35). Catalysed by 3-hydroxyacyl-CoA dehydrogenase / enoyl-CoA hydratase / 3-hydroxybutyryl-CoA epimerase: SFUL_6502.
Step 4: 3-Oxopalmitoyl-CoA <=> Tetradecanoyl-CoA + Acetyl-CoA. Tetradecanoyl-CoA + Acetyl-CoA <=> CoA + 3-Oxopalmitoyl-CoA (R03991, EC 2.3.1.16). Catalysed by acetyl-CoA acyltransferase: SFUL_1887, SFUL_5990.
Step 5: Tetradecanoyl-CoA <=> trans-Tetradec-2-enoyl-CoA. Tetradecanoyl-CoA + FAD <=> trans-Tetradec-2-enoyl-CoA + FADH2 (R03990, EC 1.3.3.6, 1.3.8.7, 1.3.8.8). Catalysed by acyl-CoA oxidase: SFUL_2327, SFUL_504, SFUL_531, SFUL_736; acyl-CoA dehydrogenase: SFUL_1214, SFUL_5895, SFUL_686; long-chain-acyl-CoA dehydrogenase: SFUL_2356, SFUL_6500.
Step 6: trans-Tetradec-2-enoyl-CoA <=> (S)-3-Hydroxytetradecanoyl-CoA. (S)-3-Hydroxytetradecanoyl-CoA <=> trans-Tetradec-2-enoyl-CoA + H2O (R04740, EC 4.2.1.17). Catalysed by enoyl-CoA hydratase: SFUL_5253, SFUL_6262; 3-hydroxyacyl-CoA dehydrogenase / enoyl-CoA hydratase / 3-hydroxybutyryl-CoA epimerase: SFUL_6502.
Step 7: (S)-3-Hydroxytetradecanoyl-CoA <=> 3-Oxotetradecanoyl-CoA. (S)-3-Hydroxytetradecanoyl-CoA + NAD+ <=> 3-Oxotetradecanoyl-CoA + NADH (R04739, EC 1.1.1.35). Catalysed by 3-hydroxyacyl-CoA dehydrogenase / enoyl-CoA hydratase / 3-hydroxybutyryl-CoA epimerase: SFUL_6502.
Step 8: 3-Oxotetradecanoyl-CoA <=> Lauroyl-CoA + Acetyl-CoA. Lauroyl-CoA + Acetyl-CoA <=> CoA + 3-Oxotetradecanoyl-CoA (R03858, EC 2.3.1.16). Catalysed by acetyl-CoA acyltransferase: SFUL_1887, SFUL_5990.
Step 9: Lauroyl-CoA <=> 2-trans-Dodecenoyl-CoA. Lauroyl-CoA + FAD <=> 2-trans-Dodecenoyl-CoA + FADH2 (R03857, EC 1.3.3.6, 1.3.8.7, 1.3.8.8). Catalysed by acyl-CoA oxidase: SFUL_2327, SFUL_504, SFUL_531, SFUL_736; acyl-CoA dehydrogenase: SFUL_1214, SFUL_5895, SFUL_686; long-chain-acyl-CoA dehydrogenase: SFUL_2356, SFUL_6500.
Step 10: 2-trans-Dodecenoyl-CoA <=> (S)-3-Hydroxydodecanoyl-CoA. (S)-3-Hydroxydodecanoyl-CoA <=> 2-trans-Dodecenoyl-CoA + H2O (R04170, EC 4.2.1.17). Catalysed by enoyl-CoA hydratase: SFUL_5253, SFUL_6262; 3-hydroxyacyl-CoA dehydrogenase / enoyl-CoA hydratase / 3-hydroxybutyryl-CoA epimerase: SFUL_6502.
Step 11: (S)-3-Hydroxydodecanoyl-CoA <=> 3-Oxododecanoyl-CoA. (S)-3-Hydroxydodecanoyl-CoA + NAD+ <=> 3-Oxododecanoyl-CoA + NADH + H+ (R04741, EC 1.1.1.35). Catalysed by 3-hydroxyacyl-CoA dehydrogenase / enoyl-CoA hydratase / 3-hydroxybutyryl-CoA epimerase: SFUL_6502.
Step 12: 3-Oxododecanoyl-CoA <=> Decanoyl-CoA + Acetyl-CoA. Decanoyl-CoA + Acetyl-CoA <=> CoA + 3-Oxododecanoyl-CoA (R04742, EC 2.3.1.16). Catalysed by acetyl-CoA acyltransferase: SFUL_1887, SFUL_5990.
Step 13: Decanoyl-CoA <=> trans-Dec-2-enoyl-CoA. Decanoyl-CoA + FAD <=> trans-Dec-2-enoyl-CoA + FADH2 (R04754, EC 1.3.3.6, 1.3.8.7, 1.3.8.8). Catalysed by acyl-CoA oxidase: SFUL_2327, SFUL_504, SFUL_531, SFUL_736; acyl-CoA dehydrogenase: SFUL_1214, SFUL_5895, SFUL_686; long-chain-acyl-CoA dehydrogenase: SFUL_2356, SFUL_6500.
Step 14: trans-Dec-2-enoyl-CoA <=> (S)-Hydroxydecanoyl-CoA. (S)-Hydroxydecanoyl-CoA <=> trans-Dec-2-enoyl-CoA + H2O (R04744, EC 4.2.1.17). Catalysed by enoyl-CoA hydratase: SFUL_5253, SFUL_6262; 3-hydroxyacyl-CoA dehydrogenase / enoyl-CoA hydratase / 3-hydroxybutyryl-CoA epimerase: SFUL_6502.
Step 15: (S)-Hydroxydecanoyl-CoA <=> 3-Oxodecanoyl-CoA. Reaction R04743. No gene is listed for this step.
Step 16: 3-Oxodecanoyl-CoA <=> Octanoyl-CoA + Acetyl-CoA. Octanoyl-CoA + Acetyl-CoA <=> CoA + 3-Oxodecanoyl-CoA (R03778, EC 2.3.1.16). Catalysed by acetyl-CoA acyltransferase: SFUL_1887, SFUL_5990.
Step 17: Octanoyl-CoA <=> trans-Oct-2-enoyl-CoA. Octanoyl-CoA + FAD <=> trans-Oct-2-enoyl-CoA + FADH2 (R03777, EC 1.3.3.6, 1.3.8.7, 1.3.8.8). Catalysed by acyl-CoA oxidase: SFUL_2327, SFUL_504, SFUL_531, SFUL_736; acyl-CoA dehydrogenase: SFUL_1214, SFUL_5895, SFUL_686; long-chain-acyl-CoA dehydrogenase: SFUL_2356, SFUL_6500.
Step 18: trans-Oct-2-enoyl-CoA <=> (S)-3-Hydroxyoctanoyl-CoA. (S)-3-Hydroxyoctanoyl-CoA <=> trans-Oct-2-enoyl-CoA + H2O (R04746, EC 4.2.1.17). Catalysed by enoyl-CoA hydratase: SFUL_5253, SFUL_6262; 3-hydroxyacyl-CoA dehydrogenase / enoyl-CoA hydratase / 3-hydroxybutyryl-CoA epimerase: SFUL_6502.
Step 19: (S)-3-Hydroxyoctanoyl-CoA <=> 3-Oxooctanoyl-CoA. (S)-3-Hydroxyoctanoyl-CoA + NAD+ <=> 3-Oxooctanoyl-CoA + NADH + H+ (R04745, EC 1.1.1.35). Catalysed by 3-hydroxyacyl-CoA dehydrogenase / enoyl-CoA hydratase / 3-hydroxybutyryl-CoA epimerase: SFUL_6502.
Step 20: 3-Oxooctanoyl-CoA <=> Hexanoyl-CoA + Acetyl-CoA. Hexanoyl-CoA + Acetyl-CoA <=> CoA + 3-Oxooctanoyl-CoA (R04747, EC 2.3.1.16). Catalysed by acetyl-CoA acyltransferase: SFUL_1887, SFUL_5990.
Step 21: Hexanoyl-CoA <=> trans-Hex-2-enoyl-CoA. Hexanoyl-CoA + FAD <=> trans-Hex-2-enoyl-CoA + FADH2 (R04751, EC 1.3.3.6, 1.3.8.7, 1.3.8.8). Catalysed by acyl-CoA oxidase: SFUL_2327, SFUL_504, SFUL_531, SFUL_736; acyl-CoA dehydrogenase: SFUL_1214, SFUL_5895, SFUL_686; long-chain-acyl-CoA dehydrogenase: SFUL_2356, SFUL_6500.
Step 22: trans-Hex-2-enoyl-CoA <=> (S)-Hydroxyhexanoyl-CoA. (S)-Hydroxyhexanoyl-CoA <=> trans-Hex-2-enoyl-CoA + H2O (R04749, EC 4.2.1.17). Catalysed by enoyl-CoA hydratase: SFUL_5253, SFUL_6262; 3-hydroxyacyl-CoA dehydrogenase / enoyl-CoA hydratase / 3-hydroxybutyryl-CoA epimerase: SFUL_6502.
Step 23: (S)-Hydroxyhexanoyl-CoA <=> 3-Oxohexanoyl-CoA. (S)-Hydroxyhexanoyl-CoA + NAD+ <=> 3-Oxohexanoyl-CoA + NADH + H+ (R04748, EC 1.1.1.35). Catalysed by 3-hydroxyacyl-CoA dehydrogenase / enoyl-CoA hydratase / 3-hydroxybutyryl-CoA epimerase: SFUL_6502.
Step 24: 3-Oxohexanoyl-CoA <=> Butanoyl-CoA + Acetyl-CoA. Acetyl-CoA + Butanoyl-CoA <=> CoA + 3-Oxohexanoyl-CoA (R01177, EC 2.3.1.16, 2.3.1.9). Catalysed by acetyl-CoA C-acetyltransferase: SFUL_1585, SFUL_1916, SFUL_2685, SFUL_2933, SFUL_322, SFUL_5194, SFUL_6086, SFUL_6501; acetyl-CoA acyltransferase: SFUL_1887, SFUL_5990.
Step 25: Butanoyl-CoA <=> Crotonoyl-CoA. Butanoyl-CoA + FAD <=> FADH2 + Crotonoyl-CoA (R01175, EC 1.3.3.6, 1.3.8.7). Catalysed by acyl-CoA oxidase: SFUL_2327, SFUL_504, SFUL_531, SFUL_736; acyl-CoA dehydrogenase: SFUL_1214, SFUL_5895, SFUL_686.
Step 26: Crotonoyl-CoA <=> (S)-3-Hydroxybutanoyl-CoA. (S)-3-Hydroxybutanoyl-CoA <=> Crotonoyl-CoA + H2O (R03026, EC 4.2.1.17). Catalysed by enoyl-CoA hydratase: SFUL_5253, SFUL_6262; 3-hydroxyacyl-CoA dehydrogenase / enoyl-CoA hydratase / 3-hydroxybutyryl-CoA epimerase: SFUL_6502.
Step 27: (S)-3-Hydroxybutanoyl-CoA <=> Acetoacetyl-CoA. (S)-3-Hydroxybutanoyl-CoA + NAD+ <=> Acetoacetyl-CoA + NADH + H+ (R01975, EC 1.1.1.35). Catalysed by 3-hydroxyacyl-CoA dehydrogenase / enoyl-CoA hydratase / 3-hydroxybutyryl-CoA epimerase: SFUL_6502.
Step 28: Acetoacetyl-CoA <=> Acetyl-CoA. 2 Acetyl-CoA <=> CoA + Acetoacetyl-CoA (R00238, EC 2.3.1.16, 2.3.1.9). Catalysed by acetyl-CoA C-acetyltransferase: SFUL_1585, SFUL_1916, SFUL_2685, SFUL_2933, SFUL_322, SFUL_5194, SFUL_6086, SFUL_6501; acetyl-CoA acyltransferase: SFUL_1887, SFUL_5990.

[Citrate cycle (TCA cycle, Krebs cycle) (module M00009, complete in this genome)]
Step 1: Acetyl-CoA + Oxaloacetate <=> Citrate. Citrate + CoA <=> Acetyl-CoA + H2O + Oxaloacetate (R00351, EC 2.3.3.1). Catalysed by citrate synthase: SFUL_2288, SFUL_4263, SFUL_5746, SFUL_5747.
Step 2: Citrate <=> Isocitrate. Citrate <=> cis-Aconitate + H2O (R01325, EC 4.2.1.3). Catalysed by aconitate hydratase: SFUL_5967. Then: Isocitrate <=> cis-Aconitate + H2O (R01900, EC 4.2.1.3). Catalysed by aconitate hydratase: SFUL_5967. Alternatively: Citrate <=> Isocitrate (R01324, EC 4.2.1.3). Catalysed by aconitate hydratase: SFUL_5967.
Step 3: Isocitrate <=> 2-Oxoglutarate. Isocitrate + NADP+ <=> Oxalosuccinate + NADPH + H+ (R01899, EC 1.1.1.42). Catalysed by isocitrate dehydrogenase: SFUL_6256. Then: Oxalosuccinate <=> 2-Oxoglutarate + CO2 (R00268, EC 1.1.1.42). Catalysed by isocitrate dehydrogenase: SFUL_6256. Alternatively: Isocitrate + NADP+ <=> 2-Oxoglutarate + CO2 + NADPH + H+ (R00267, EC 1.1.1.42). Catalysed by isocitrate dehydrogenase: SFUL_6256.
Step 4: 2-Oxoglutarate + Enzyme N6-(lipoyl)lysine => [Dihydrolipoyllysine-residue succinyltransferase] S-succinyldihydrolipoyllysine. 2-Oxoglutarate + Thiamin diphosphate <=> 3-Carboxy-1-hydroxypropyl-ThPP + CO2 (R00621, EC 1.2.4.2). Catalysed by multifunctional 2-oxoglutarate metabolism enzyme: SFUL_5103. Then: 3-Carboxy-1-hydroxypropyl-ThPP + Enzyme N6-(lipoyl)lysine <=> [Dihydrolipoyllysine-residue succinyltransferase] S-succinyldihydrolipoyllysine + Thiamin diphosphate (R03316, EC 1.2.4.2). Catalysed by multifunctional 2-oxoglutarate metabolism enzyme: SFUL_5103. Alternatively: 2-Oxoglutarate + Enzyme N6-(lipoyl)lysine <=> [Dihydrolipoyllysine-residue succinyltransferase] S-succinyldihydrolipoyllysine + CO2 (R01700, EC 1.2.4.2). Catalysed by multifunctional 2-oxoglutarate metabolism enzyme: SFUL_5103.
Step 5: [Dihydrolipoyllysine-residue succinyltransferase] S-succinyldihydrolipoyllysine => Succinyl-CoA + Enzyme N6-(dihydrolipoyl)lysine. Succinyl-CoA + Enzyme N6-(dihydrolipoyl)lysine <=> CoA + [Dihydrolipoyllysine-residue succinyltransferase] S-succinyldihydrolipoyllysine (R02570, EC 2.3.1.61). Catalysed by multifunctional 2-oxoglutarate metabolism enzyme: SFUL_5103.
Step 6: Enzyme N6-(dihydrolipoyl)lysine <=> Enzyme N6-(lipoyl)lysine. Enzyme N6-(dihydrolipoyl)lysine + NAD+ <=> Enzyme N6-(lipoyl)lysine + NADH + H+ (R07618, EC 1.8.1.4). Catalysed by dihydrolipoyl dehydrogenase: SFUL_1749.
Alternative to steps 4-5: 2-Oxoglutarate <=> Succinyl-CoA. 2 Reduced ferredoxin + Succinyl-CoA + CO2 + 2 H+ <=> 2 Oxidized ferredoxin + 2-Oxoglutarate + CoA (R01197, EC 1.2.7.11, 1.2.7.3). Catalysed by 2-oxoglutarate/2-oxoacid ferredoxin oxidoreductase subunit alpha: SFUL_4414; 2-oxoglutarate/2-oxoacid ferredoxin oxidoreductase subunit beta: SFUL_4413.
Step 7: Succinyl-CoA <=> Succinate. ATP + Succinate + CoA <=> ADP + Orthophosphate + Succinyl-CoA (R00405, EC 6.2.1.5). Catalysed by succinyl-CoA synthetase alpha subunit: SFUL_4611; succinyl-CoA synthetase beta subunit: SFUL_4610.
Step 8: Succinate <=> Fumarate. Quinone + Succinate <=> Hydroquinone + Fumarate (R02164, EC 1.3.5.1). Catalysed by succinate dehydrogenase flavoprotein subunit: SFUL_4647, SFUL_6734; succinate dehydrogenase iron-sulfur subunit: SFUL_4646, SFUL_6735; succinate dehydrogenase cytochrome b subunit: SFUL_4649, SFUL_6733; succinate dehydrogenase membrane anchor subunit: SFUL_4648.
Step 9: Fumarate <=> (S)-Malate. (S)-Malate <=> Fumarate + H2O (R01082, EC 4.2.1.2). Catalysed by fumarate hydratase, class I: SFUL_4841; fumarate hydratase, class II: SFUL_4838.
Step 10: (S)-Malate <=> Oxaloacetate. (S)-Malate + NAD+ <=> Oxaloacetate + NADH + H+ (R00342, EC 1.1.1.37). Catalysed by malate dehydrogenase: SFUL_4622.

[Pentose phosphate pathway (Pentose phosphate cycle) (module M00004, complete in this genome)]
Step 1: beta-D-Glucose 6-phosphate <=> D-Glucono-1,5-lactone 6-phosphate. beta-D-Glucose 6-phosphate + NADP+ <=> D-Glucono-1,5-lactone 6-phosphate + NADPH + H+ (R02736, EC 1.1.1.363, 1.1.1.49). Catalysed by glucose-6-phosphate 1-dehydrogenase: SFUL_1493. Alternatively: beta-D-Glucose 6-phosphate + NAD+ <=> D-Glucono-1,5-lactone 6-phosphate + NADH + H+ (R10907, EC 1.1.1.363). Catalysed by glucose-6-phosphate 1-dehydrogenase: SFUL_1493.
Step 2: D-Glucono-1,5-lactone 6-phosphate <=> 6-Phospho-D-gluconate. D-Glucono-1,5-lactone 6-phosphate + H2O <=> 6-Phospho-D-gluconate (R02035, EC 3.1.1.31). Catalysed by 6-phosphogluconolactonase: SFUL_1495; 6-phosphogluconolactonase: SFUL_6166.
Step 3: 6-Phospho-D-gluconate <=> D-Ribulose 5-phosphate. 6-Phospho-D-gluconate + NADP+ <=> D-Ribulose 5-phosphate + CO2 + NADPH + H+ (R01528, EC 1.1.1.44). Catalysed by 6-phosphogluconate dehydrogenase: SFUL_3558, SFUL_6674. Alternatively: 6-Phospho-D-gluconate + NAD+ <=> D-Ribulose 5-phosphate + CO2 + NADH + H+ (R10221, EC 1.1.1.343). Catalysed by 6-phosphogluconate dehydrogenase: SFUL_3558, SFUL_6674.
Step 4: D-Ribulose 5-phosphate <=> D-Xylulose 5-phosphate (R01529, EC 5.1.3.1). Catalysed by ribulose-phosphate 3-epimerase: SFUL_980.
Step 5: From the product of step 3: D-Ribulose 5-phosphate <=> D-Ribose 5-phosphate. D-Ribose 5-phosphate <=> D-Ribulose 5-phosphate (R01056, EC 5.3.1.6). Catalysed by ribose 5-phosphate isomerase B: SFUL_2199.
Step 6: D-Ribose 5-phosphate + D-Xylulose 5-phosphate <=> Sedoheptulose 7-phosphate + D-Glyceraldehyde 3-phosphate. Sedoheptulose 7-phosphate + D-Glyceraldehyde 3-phosphate <=> D-Ribose 5-phosphate + D-Xylulose 5-phosphate (R01641, EC 2.2.1.1). Catalysed by transketolase: SFUL_1491, SFUL_2207, SFUL_6569, SFUL_6570.
Step 7: Sedoheptulose 7-phosphate + D-Glyceraldehyde 3-phosphate <=> D-Erythrose 4-phosphate + D-Fructose 6-phosphate (R08575, EC 2.2.1.2). Catalysed by transaldolase: SFUL_1492.
Step 8: D-Erythrose 4-phosphate + D-Xylulose 5-phosphate <=> D-Fructose 6-phosphate + D-Glyceraldehyde 3-phosphate. D-Fructose 6-phosphate + D-Glyceraldehyde 3-phosphate <=> D-Erythrose 4-phosphate + D-Xylulose 5-phosphate (R01067, EC 2.2.1.1). Catalysed by transketolase: SFUL_1491, SFUL_2207, SFUL_6569, SFUL_6570.
Step 9: D-Fructose 6-phosphate <=> alpha-D-Glucose 6-phosphate. alpha-D-Glucose 6-phosphate <=> D-Fructose 6-phosphate (R13199, EC 5.3.1.9). Catalysed by glucose-6-phosphate isomerase: SFUL_1500.
Step 10: alpha-D-Glucose 6-phosphate <=> beta-D-Glucose 6-phosphate (R02739, EC 5.3.1.9). Catalysed by glucose-6-phosphate isomerase: SFUL_1500.

[Valine/isoleucine biosynthesis, pyruvate => valine / 2-oxobutanoate => isoleucine (module M00019, complete in this genome)]
Step 1: Pyruvate <=> (S)-2-Acetolactate. (S)-2-Acetolactate + CO2 <=> 2 Pyruvate (R00226, EC 2.2.1.6). Catalysed by acetolactate synthase I/II/III large subunit: SFUL_2339, SFUL_5366; acetolactate synthase I/III small subunit: SFUL_5367.
Step 2: (S)-2-Acetolactate <=> 3-Hydroxy-3-methyl-2-oxobutanoic acid (R05071, EC 1.1.1.86). Catalysed by ketol-acid reductoisomerase: SFUL_5368.
Step 3: 3-Hydroxy-3-methyl-2-oxobutanoic acid => (R)-2,3-Dihydroxy-3-methylbutanoate. (R)-2,3-Dihydroxy-3-methylbutanoate + NADP+ <=> 3-Hydroxy-3-methyl-2-oxobutanoic acid + NADPH + H+ (R04440, EC 1.1.1.86). Catalysed by ketol-acid reductoisomerase: SFUL_5368.
Alternative to steps 2-3: (S)-2-Acetolactate => (R)-2,3-Dihydroxy-3-methylbutanoate. (R)-2,3-Dihydroxy-3-methylbutanoate + NADP+ <=> (S)-2-Acetolactate + NADPH + H+ (R04439, EC 1.1.1.86). Catalysed by ketol-acid reductoisomerase: SFUL_5368.
Step 4: (R)-2,3-Dihydroxy-3-methylbutanoate <=> 3-Methyl-2-oxobutanoic acid. (R)-2,3-Dihydroxy-3-methylbutanoate <=> 3-Methyl-2-oxobutanoic acid + H2O (R04441, EC 4.2.1.9). Catalysed by dihydroxy-acid dehydratase: SFUL_3017.
Step 5: 3-Methyl-2-oxobutanoic acid <=> L-Valine. L-Valine + 2-Oxoglutarate <=> 3-Methyl-2-oxobutanoic acid + L-Glutamate (R01214, EC 2.6.1.42). Catalysed by branched-chain amino acid aminotransferase: SFUL_1056, SFUL_5384.
Step 6: New starting compound: 2-Oxobutanoate <=> (S)-2-Aceto-2-hydroxybutanoate. Pyruvate + 2-Oxobutanoate <=> (S)-2-Aceto-2-hydroxybutanoate + CO2 (R08648, EC 2.2.1.6). Catalysed by acetolactate synthase I/II/III large subunit: SFUL_2339, SFUL_5366; acetolactate synthase I/III small subunit: SFUL_5367.
Step 7: (S)-2-Aceto-2-hydroxybutanoate <=> (R)-3-Hydroxy-3-methyl-2-oxopentanoate (R05069, EC 1.1.1.86). Catalysed by ketol-acid reductoisomerase: SFUL_5368.
Step 8: (R)-3-Hydroxy-3-methyl-2-oxopentanoate => (R)-2,3-Dihydroxy-3-methylpentanoate. (R)-2,3-Dihydroxy-3-methylpentanoate + NADP+ <=> (R)-3-Hydroxy-3-methyl-2-oxopentanoate + NADPH + H+ (R05068, EC 1.1.1.86). Catalysed by ketol-acid reductoisomerase: SFUL_5368.
Step 9: (R)-2,3-Dihydroxy-3-methylpentanoate <=> (S)-3-Methyl-2-oxopentanoic acid. (R)-2,3-Dihydroxy-3-methylpentanoate <=> (S)-3-Methyl-2-oxopentanoic acid + H2O (R05070, EC 4.2.1.9). Catalysed by dihydroxy-acid dehydratase: SFUL_3017.
Step 10: (S)-3-Methyl-2-oxopentanoic acid <=> L-Isoleucine. L-Isoleucine + 2-Oxoglutarate <=> (S)-3-Methyl-2-oxopentanoic acid + L-Glutamate (R02199, EC 2.6.1.42). Catalysed by branched-chain amino acid aminotransferase: SFUL_1056, SFUL_5384.

[De novo purine biosynthesis, PRPP + glutamine => IMP (module M00048, complete in this genome)]
Step 1: 5-Phospho-alpha-D-ribose 1-diphosphate + L-Glutamine <=> 5-Phosphoribosylamine. 5-Phosphoribosylamine + Diphosphate + L-Glutamate <=> L-Glutamine + 5-Phospho-alpha-D-ribose 1-diphosphate + H2O (R01072, EC 2.4.2.14). Catalysed by amidophosphoribosyltransferase: SFUL_3852.
Step 2: 5-Phosphoribosylamine <=> 5'-Phosphoribosylglycinamide. ATP + 5-Phosphoribosylamine + Glycine <=> ADP + Orthophosphate + 5'-Phosphoribosylglycinamide (R04144, EC 6.3.4.13). Catalysed by phosphoribosylamine---glycine ligase: SFUL_3833.
Step 3: 5'-Phosphoribosylglycinamide <=> 5'-Phosphoribosyl-N-formylglycinamide. 10-Formyltetrahydrofolate + 5'-Phosphoribosylglycinamide <=> Tetrahydrofolate + 5'-Phosphoribosyl-N-formylglycinamide (R04325, EC 2.1.2.2). Catalysed by phosphoribosylglycinamide formyltransferase 1: SFUL_4615.
Step 4: 5'-Phosphoribosyl-N-formylglycinamide <=> 2-(Formamido)-N1-(5'-phosphoribosyl)acetamidine. ATP + 5'-Phosphoribosyl-N-formylglycinamide + L-Glutamine + H2O <=> ADP + Orthophosphate + 2-(Formamido)-N1-(5'-phosphoribosyl)acetamidine + L-Glutamate (R04463, EC 6.3.5.3). Catalysed by phosphoribosylformylglycinamidine synthase subunit PurS: SFUL_3845; phosphoribosylformylglycinamidine synthase subunit PurQ / glutaminase: SFUL_3846; phosphoribosylformylglycinamidine synthase subunit PurL: SFUL_3847.
Step 5: 2-(Formamido)-N1-(5'-phosphoribosyl)acetamidine <=> Aminoimidazole ribotide. ATP + 2-(Formamido)-N1-(5'-phosphoribosyl)acetamidine <=> ADP + Orthophosphate + Aminoimidazole ribotide (R04208, EC 6.3.3.1). Catalysed by phosphoribosylformylglycinamidine cyclo-ligase: SFUL_3853.
Step 6: Aminoimidazole ribotide <=> 5-Carboxyamino-1-(5-phospho-D-ribosyl)imidazole. ATP + Aminoimidazole ribotide + HCO3- <=> ADP + Orthophosphate + 5-Carboxyamino-1-(5-phospho-D-ribosyl)imidazole (R07404, EC 6.3.4.18). Catalysed by 5-(carboxyamino)imidazole ribonucleotide synthase: SFUL_2659.
Step 7: 5-Carboxyamino-1-(5-phospho-D-ribosyl)imidazole <=> 1-(5-Phospho-D-ribosyl)-5-amino-4-imidazolecarboxylate (R07405, EC 5.4.99.18). Catalysed by 5-(carboxyamino)imidazole ribonucleotide mutase: SFUL_2658.
Step 8: 1-(5-Phospho-D-ribosyl)-5-amino-4-imidazolecarboxylate <=> 1-(5'-Phosphoribosyl)-5-amino-4-(N-succinocarboxamide)-imidazole. ATP + 1-(5-Phospho-D-ribosyl)-5-amino-4-imidazolecarboxylate + L-Aspartate <=> ADP + Orthophosphate + 1-(5'-Phosphoribosyl)-5-amino-4-(N-succinocarboxamide)-imidazole (R04591, EC 6.3.2.6). Catalysed by phosphoribosylaminoimidazole-succinocarboxamide synthase: SFUL_3836.
Step 9: 1-(5'-Phosphoribosyl)-5-amino-4-(N-succinocarboxamide)-imidazole <=> 1-(5'-Phosphoribosyl)-5-amino-4-imidazolecarboxamide. 1-(5'-Phosphoribosyl)-5-amino-4-(N-succinocarboxamide)-imidazole <=> Fumarate + 1-(5'-Phosphoribosyl)-5-amino-4-imidazolecarboxamide (R04559, EC 4.3.2.2). Catalysed by adenylosuccinate lyase: SFUL_812.
Step 10: 1-(5'-Phosphoribosyl)-5-amino-4-imidazolecarboxamide <=> 1-(5'-Phosphoribosyl)-5-formamido-4-imidazolecarboxamide. 10-Formyltetrahydrofolate + 1-(5'-Phosphoribosyl)-5-amino-4-imidazolecarboxamide <=> Tetrahydrofolate + 1-(5'-Phosphoribosyl)-5-formamido-4-imidazolecarboxamide (R04560, EC 2.1.2.3). Catalysed by phosphoribosylaminoimidazolecarboxamide formyltransferase / IMP cyclohydrolase: SFUL_4616.
Step 11: 1-(5'-Phosphoribosyl)-5-formamido-4-imidazolecarboxamide <=> IMP. IMP + H2O <=> 1-(5'-Phosphoribosyl)-5-formamido-4-imidazolecarboxamide (R01127, EC 3.5.4.10). Catalysed by phosphoribosylaminoimidazolecarboxamide formyltransferase / IMP cyclohydrolase: SFUL_4616.

[Glycolysis (Embden-Meyerhof pathway), glucose => pyruvate (module M00001, complete in this genome)]
Step 1: alpha-D-Glucose <=> alpha-D-Glucose 6-phosphate. ATP + alpha-D-Glucose <=> ADP + alpha-D-Glucose 6-phosphate (R01786, EC 2.7.1.2). Catalysed by glucokinase: SFUL_1700, SFUL_4087, SFUL_605, SFUL_6210. Alternatively: Polyphosphate + alpha-D-Glucose <=> Polyphosphate + alpha-D-Glucose 6-phosphate (R02189, EC 2.7.1.63). Catalysed by polyphosphate glucokinase: SFUL_4851.
Step 2: alpha-D-Glucose 6-phosphate <=> D-Fructose 6-phosphate. Reaction R13199 (SFUL_1500), as in step 9 of module M00004.
Step 3: D-Fructose 6-phosphate <=> D-Fructose 1,6-bisphosphate. ATP + D-Fructose 6-phosphate <=> ADP + D-Fructose 1,6-bisphosphate (R00756, EC 2.7.1.11). Catalysed by ATP-dependent phosphofructokinase / diphosphate-dependent phosphofructokinase: SFUL_5229, SFUL_777.
Step 4: D-Fructose 1,6-bisphosphate <=> Glycerone phosphate + D-Glyceraldehyde 3-phosphate (R01068, EC 4.1.2.13). Catalysed by fructose-bisphosphate aldolase, class II: SFUL_3272, SFUL_9.
Step 5: Glycerone phosphate <=> D-Glyceraldehyde 3-phosphate. D-Glyceraldehyde 3-phosphate <=> Glycerone phosphate (R01015, EC 5.3.1.1). Catalysed by triosephosphate isomerase (TIM): SFUL_1503.
Step 6: D-Glyceraldehyde 3-phosphate <=> 3-Phospho-D-glyceroyl phosphate. D-Glyceraldehyde 3-phosphate + Orthophosphate + NAD+ <=> 3-Phospho-D-glyceroyl phosphate + NADH + H+ (R01061, EC 1.2.1.12). Catalysed by glyceraldehyde 3-phosphate dehydrogenase (phosphorylating): SFUL_1505, SFUL_154, SFUL_6554.
Step 7: 3-Phospho-D-glyceroyl phosphate <=> 3-Phospho-D-glycerate. ATP + 3-Phospho-D-glycerate <=> ADP + 3-Phospho-D-glyceroyl phosphate (R01512, EC 2.7.2.3). Catalysed by phosphoglycerate kinase: SFUL_1504.
Step 8: 3-Phospho-D-glycerate <=> 2-Phospho-D-glycerate. 2-Phospho-D-glycerate <=> 3-Phospho-D-glycerate (R01518, EC 5.4.2.11, 5.4.2.12). Catalysed by 2,3-bisphosphoglycerate-dependent phosphoglycerate mutase: SFUL_4039; 2,3-bisphosphoglycerate-independent phosphoglycerate mutase: SFUL_462.
Step 9: 2-Phospho-D-glycerate <=> Phosphoenolpyruvate. 2-Phospho-D-glycerate <=> Phosphoenolpyruvate + H2O (R00658, EC 4.2.1.11). Catalysed by enolase 1/2/3: SFUL_2698, SFUL_4894.
Step 10: Phosphoenolpyruvate <=> Pyruvate. ATP + Pyruvate <=> ADP + Phosphoenolpyruvate (R00200, EC 2.7.1.40). Catalysed by pyruvate kinase: SFUL_1559, SFUL_5226.

[Histidine biosynthesis, PRPP => histidine (module M00026, complete in this genome)]
Step 1: 5-Phospho-alpha-D-ribose 1-diphosphate <=> 1-(5-Phospho-D-ribosyl)-ATP. 1-(5-Phospho-D-ribosyl)-ATP + Diphosphate <=> ATP + 5-Phospho-alpha-D-ribose 1-diphosphate (R01071, EC 2.4.2.17). Catalysed by ATP phosphoribosyltransferase: SFUL_959.
Step 2: 1-(5-Phospho-D-ribosyl)-ATP <=> Phosphoribosyl-AMP. 1-(5-Phospho-D-ribosyl)-ATP + H2O <=> Phosphoribosyl-AMP + Diphosphate (R04035, EC 3.6.1.31). Catalysed by phosphoribosyl-ATP pyrophosphohydrolase: SFUL_960.
Step 3: Phosphoribosyl-AMP <=> 5-(5-Phospho-D-ribosylaminoformimino)-1-(5-phosphoribosyl)-imidazole-4-carboxamide. Phosphoribosyl-AMP + H2O <=> 5-(5-Phospho-D-ribosylaminoformimino)-1-(5-phosphoribosyl)-imidazole-4-carboxamide (R04037, EC 3.5.4.19). Catalysed by phosphoribosyl-AMP cyclohydrolase: SFUL_1613.
Step 4: 5-(5-Phospho-D-ribosylaminoformimino)-1-(5-phosphoribosyl)-imidazole-4-carboxamide <=> N-(5'-Phospho-D-1'-ribulosylformimino)-5-amino-1-(5''-phospho-D-ribosyl)-4-imidazolecarboxamide (R04640, EC 5.3.1.16). Catalysed by phosphoribosyl isomerase A: SFUL_1620.
Step 5: N-(5'-Phospho-D-1'-ribulosylformimino)-5-amino-1-(5''-phospho-D-ribosyl)-4-imidazolecarboxamide <=> D-erythro-1-(Imidazol-4-yl)glycerol 3-phosphate. N-(5'-Phospho-D-1'-ribulosylformimino)-5-amino-1-(5''-phospho-D-ribosyl)-4-imidazolecarboxamide + L-Glutamine <=> D-erythro-1-(Imidazol-4-yl)glycerol 3-phosphate + 1-(5'-Phosphoribosyl)-5-amino-4-imidazolecarboxamide + L-Glutamate (R04558, EC 4.3.2.10). Catalysed by imidazole glycerol-phosphate synthase subunit HisF: SFUL_1618; imidazole glycerol-phosphate synthase subunit HisH: SFUL_1621.
Step 6: D-erythro-1-(Imidazol-4-yl)glycerol 3-phosphate <=> 3-(Imidazol-4-yl)-2-oxopropyl phosphate. D-erythro-1-(Imidazol-4-yl)glycerol 3-phosphate <=> 3-(Imidazol-4-yl)-2-oxopropyl phosphate + H2O (R03457, EC 4.2.1.19). Catalysed by imidazoleglycerol-phosphate dehydratase: SFUL_1623.
Step 7: 3-(Imidazol-4-yl)-2-oxopropyl phosphate <=> L-Histidinol phosphate. L-Histidinol phosphate + 2-Oxoglutarate <=> 3-(Imidazol-4-yl)-2-oxopropyl phosphate + L-Glutamate (R03243, EC 2.6.1.9). Catalysed by histidinol-phosphate aminotransferase: SFUL_1430, SFUL_1624, SFUL_3613.
Step 8: L-Histidinol phosphate <=> L-Histidinol. L-Histidinol phosphate + H2O <=> L-Histidinol + Orthophosphate (R03013, EC 3.1.3.15). Catalysed by histidinol-phosphatase: SFUL_5024.
Step 9: L-Histidinol <=> L-Histidinal. L-Histidinol + NAD+ <=> L-Histidinal + NADH + H+ (R03012, EC 1.1.1.23). Catalysed by histidinol dehydrogenase: SFUL_1625.
Step 10: L-Histidinal <=> L-Histidine. L-Histidinal + H2O + NAD+ <=> L-Histidine + NADH + H+ (R01163, EC 1.1.1.23). Catalysed by histidinol dehydrogenase: SFUL_1625.

[Lysine biosynthesis, succinyl-DAP pathway, aspartate => lysine (module M00016, complete in this genome)]
Step 1: L-Aspartate <=> 4-Phospho-L-aspartate. ATP + L-Aspartate <=> ADP + 4-Phospho-L-aspartate (R00480, EC 2.7.2.4). Catalysed by aspartate kinase: SFUL_3222.
Step 2: 4-Phospho-L-aspartate <=> L-Aspartate 4-semialdehyde. L-Aspartate 4-semialdehyde + Orthophosphate + NADP+ <=> 4-Phospho-L-aspartate + NADPH + H+ (R02291, EC 1.2.1.11). Catalysed by aspartate-semialdehyde dehydrogenase: SFUL_2221, SFUL_3221.
Step 3: L-Aspartate 4-semialdehyde <=> (2S,4S)-4-Hydroxy-2,3,4,5-tetrahydrodipicolinate. L-Aspartate 4-semialdehyde + Pyruvate <=> (2S,4S)-4-Hydroxy-2,3,4,5-tetrahydrodipicolinate + H2O (R10147, EC 4.3.3.7). Catalysed by 4-hydroxy-tetrahydrodipicolinate synthase: SFUL_1470, SFUL_2916, SFUL_5661.
Step 4: (2S,4S)-4-Hydroxy-2,3,4,5-tetrahydrodipicolinate <=> 2,3,4,5-Tetrahydrodipicolinate. 2,3,4,5-Tetrahydrodipicolinate + NAD+ + H2O <=> (2S,4S)-4-Hydroxy-2,3,4,5-tetrahydrodipicolinate + NADH + H+ (R04198, EC 1.17.1.8). Catalysed by 4-hydroxy-tetrahydrodipicolinate reductase: SFUL_5656. Alternatively: 2,3,4,5-Tetrahydrodipicolinate + NADP+ + H2O <=> (2S,4S)-4-Hydroxy-2,3,4,5-tetrahydrodipicolinate + NADPH + H+ (R04199, EC 1.17.1.8). Catalysed by 4-hydroxy-tetrahydrodipicolinate reductase: SFUL_5656.
Step 5: 2,3,4,5-Tetrahydrodipicolinate <=> N-Succinyl-2-L-amino-6-oxoheptanedioate. Succinyl-CoA + 2,3,4,5-Tetrahydrodipicolinate + H2O <=> CoA + N-Succinyl-2-L-amino-6-oxoheptanedioate (R04365, EC 2.3.1.117). Catalysed by 2,3,4,5-tetrahydropyridine-2,6-dicarboxylate N-succinyltransferase: SFUL_1471.
Step 6: N-Succinyl-2-L-amino-6-oxoheptanedioate <=> N-Succinyl-LL-2,6-diaminoheptanedioate. N-Succinyl-LL-2,6-diaminoheptanedioate + 2-Oxoglutarate <=> N-Succinyl-2-L-amino-6-oxoheptanedioate + L-Glutamate (R04475, EC 2.6.1.17). Catalysed by acetylornithine/N-succinyldiaminopimelate aminotransferase: SFUL_1092; N-succinyldiaminopimelate aminotransferase: SFUL_3279.
Step 7: N-Succinyl-LL-2,6-diaminoheptanedioate <=> LL-2,6-Diaminoheptanedioate. N-Succinyl-LL-2,6-diaminoheptanedioate + H2O <=> Succinate + LL-2,6-Diaminoheptanedioate (R02734, EC 3.5.1.18). Catalysed by succinyl-diaminopimelate desuccinylase: SFUL_4945.
Step 8: LL-2,6-Diaminoheptanedioate <=> meso-2,6-Diaminoheptanedioate (R02735, EC 5.1.1.7). Catalysed by diaminopimelate epimerase: SFUL_5709, SFUL_6154.
Step 9: meso-2,6-Diaminoheptanedioate <=> L-Lysine. meso-2,6-Diaminoheptanedioate <=> L-Lysine + CO2 (R00451, EC 4.1.1.20). Catalysed by diaminopimelate decarboxylase: SFUL_5150, SFUL_6671.

[Methionine biosynthesis, aspartate => homoserine => methionine (module M00017, complete in this genome)]
Step 1: L-Aspartate <=> 4-Phospho-L-aspartate. Reaction R00480 (SFUL_3222), as in step 1 of module M00016.
Step 2: 4-Phospho-L-aspartate <=> L-Aspartate 4-semialdehyde. Reaction R02291 (SFUL_2221, SFUL_3221), as in step 2 of module M00016.
Step 3: L-Aspartate 4-semialdehyde <=> L-Homoserine. L-Homoserine + NAD+ <=> L-Aspartate 4-semialdehyde + NADH + H+ (R01773, EC 1.1.1.3). Catalysed by homoserine dehydrogenase: SFUL_5151. Alternatively: L-Homoserine + NADP+ <=> L-Aspartate 4-semialdehyde + NADPH + H+ (R01775, EC 1.1.1.3). Catalysed by homoserine dehydrogenase: SFUL_5151.
Step 4: L-Homoserine <=> O-Succinyl-L-homoserine. Succinyl-CoA + L-Homoserine <=> CoA + O-Succinyl-L-homoserine (R01777, EC 2.3.1.46). Catalysed by homoserine O-acetyltransferase/O-succinyltransferase: SFUL_495.
Step 5: O-Succinyl-L-homoserine <=> L-Cystathionine. O-Succinyl-L-homoserine + L-Cysteine <=> L-Cystathionine + Succinate (R03260, EC 2.5.1.48). Catalysed by cystathionine gamma-synthase: SFUL_4752.
Step 6: From the product of step 3: L-Homoserine <=> O-Phospho-L-homoserine. ATP + L-Homoserine <=> ADP + O-Phospho-L-homoserine (R01771, EC 2.7.1.39). Catalysed by homoserine kinase: SFUL_5153.
Step 7: O-Phospho-L-homoserine <=> L-Cystathionine. Reaction R13363. No gene is listed for this step.
Step 8: L-Cystathionine <=> L-Homocysteine. L-Cystathionine + H2O <=> L-Homocysteine + Ammonia + Pyruvate (R01286, EC 4.4.1.13). Catalysed by cysteine-S-conjugate beta-lyase: SFUL_3271.
